One subsystem of B22L (wtscott31/megasphaera-mjr8396c-gem), a genome-scale metabolic model of an organism or community that the file does not name: 3 reactions and 1 gene.

1. ATP:D-fructose 6-phosphotransferase, EC 2.7.1.1, 2.7.1.2
   ATP + D-Fructose => H+ + ADP + D-fructose-6-phosphate  (cytosol)
   Genes: NZ_CP007443_1_1024

2. ATP:D-fructose 6-phosphotransferase, EC 2.7.1.1, 2.7.1.2
   ATP + D-Fructose => H+ + ADP + 6-O-phosphonato-beta-D-fructofuranose  (cytosol)
   Genes: NZ_CP007443_1_1024

3. ATP:D-fructose 6-phosphotransferase, EC 2.7.1.1, 2.7.1.2
   ATP + FRUCTOSE => H+ + ADP + 6-O-phosphonato-beta-D-fructofuranose  (cytosol)
   Genes: NZ_CP007443_1_1024

Subsystem: sucrose degradation VII (sucrose 3-dehydrogenase)